72759.16 (emmamglass/PATHGENN): Limonene and pinene degradation
Organism: Staphylococcus aureus
6 reactions and 10 genes.
The model file names no subsystems; reactions are grouped by the subsystem or pathway that their identifiers have in BiGG, VMH, KEGG or MetaCyc, so a group may be only a fragment of its pathway.
The model names genes by KEGG entries, such as sau:SA0162. These are probably homologs, not this organism's own genes.

- Perillaldehyde + H2O + NAD <=> Perillic acid + NADH + 2 H+ in the cytosol. Aldehyde:NAD+ oxidoreductase (EC 1.2.1.3), encoded by sau:SA0162 or sau:SA1924 or sau:SA1736.
- (4S,7R)-4-Isopropenyl-7-methyl-2-oxo-oxepanone + H2O => (3S)-6-Hydroxy-3-isopropenyl-heptanoate + H+ in the cytosol. 4-isopropenyl-7-methyloxepan-2-one lactonohydrolase (EC 3.1.1.83), encoded by lmoi:VV02_16325 or lmoi:VV02_08280 or seq:SZO_15360 or brev:E7T10_04630.
- (+)-Limonene + NADPH + O2 + H+ => Limonene oxide + H2O + NADP in the cytosol. limonene,NADPH:oxygen oxidoreductase (EC 1.14.13.107), encoded by sphd:HY78_18285 or mmar:MODMU_2453 or mmal:CKJ54_11660.
- Limonene + NADH + O2 + H+ => (4S)-Limonene-1,2-epoxide + H2O + NAD in the cytosol. (S)-limonene,NADH:oxygen oxidoreductase (EC 1.14.13.107), encoded by sphd:HY78_18285 or mmar:MODMU_2453 or mmal:CKJ54_11660.
- NADH + O2 + H+ + (+)-Limonene => H2O + NAD + Limonene oxide in the cytosol. Limonene 1,2-Monooxygenase (EC 1.14.13.107), encoded by sphd:HY78_18285 or mmar:MODMU_2453 or mmal:CKJ54_11660.
- NADPH + O2 + H+ + Limonene => H2O + NADP + (4S)-Limonene-1,2-epoxide in the cytosol. (S)-limonene,NADPH:oxygen oxidoreductase (EC 1.14.13.107), encoded by sphd:HY78_18285 or mmar:MODMU_2453 or mmal:CKJ54_11660.